One subsystem of Lactobacillus delbrueckii subsp. lactis DSM 20072 strain DSM 20072 (Tjmoutinho/Lactobacillus), a genome-scale metabolic model of Lactobacillus delbrueckii subsp. lactis DSM 20072: 7 reactions and 9 genes.
The model file names no subsystems; reactions are grouped by the subsystem or pathway that their identifiers have in BiGG, VMH, KEGG or MetaCyc, so a group may be only a fragment of its pathway.

1. UDP-N-acetylmuramoyl-L-alanyl-D-glutamate:L-lysine gamma-ligase (ADP-forming), EC 6.3.2.7
   ATP + L-Lysine + UDP-N-acetylmuramoyl-L-alanyl-D-glutamate ⇌ ADP + Phosphate + H+ + UDP-N-acetylmuramoyl-L-alanyl-D-glutamyl-L-lysine  (cytosol)
   Genes: 888027_._7_._peg_._306 or 888027_._7_._peg_._381 or 888027_._7_._peg_._470

2. Undecaprenyl-diphosphate phosphohydrolase, EC 3.6.1.27
   H2O + Bactoprenyl diphosphate → Phosphate + 2 H+ + Undecaprenylphosphate  (cytosol)
   Genes: 888027_._7_._peg_._1315

3. UDPMurAc(oyl-L-Ala-D-gamma-Glu-L-Lys-D-Ala-D-Ala):undecaprenyl-phosphate phospho-N-acetylmuramoyl-pentapeptide-transferase, EC 2.7.8.13
   Undecaprenylphosphate + UDPMurAc(oyl-L-Ala-D-gamma-Glu-L-Lys-D-Ala-D-Ala) ⇌ UMP + MurAc(oyl-L-Ala-D-gamma-Glu-L-Lys-D-Ala-D-Ala)-diphospho- undecaprenol  (cytosol)
   Genes: 888027_._7_._peg_._1171

4. UDP-N-acetylmuramoyl-L-alanyl-gamma-D-glutamyl-meso-2,6-diaminopimeloyl-D-alanyl-D-alanine:undecaprenyl-phosphate phospho-N-acetylmuramoyl-pentapeptide-transferase, EC 2.7.8.13
   Undecaprenylphosphate + UDP-N-acetylmuramoyl-L-alanyl-D-glutamyl-6-carboxy-L-lysyl-D-alanyl- D-alanine ⇌ UMP + Undecaprenyl-diphospho-N-acetylmuramoyl-L-alanyl-D-glutamyl-meso-2-6-diaminopimeloyl-D-alanyl-D-alanine  (cytosol)
   Genes: 888027_._7_._peg_._1171

5. UDP-N-acetyl-D-glucosamine:undecaprenyl-diphospho-N-acetylmuramoyl-L-alanyl-gamma-D-glutamyl-meso-2,6-diaminopimeloyl-D-alanyl-D-alanine 4-beta-N-acetylglucosaminlytransferase, EC 2.4.1.227
   UDP-N-acetylglucosamine + Undecaprenyl-diphospho-N-acetylmuramoyl-L-alanyl-D-glutamyl-meso-2-6-diaminopimeloyl-D-alanyl-D-alanine ⇌ UDP + Undecaprenyl-diphospho-N-acetylmuramoyl--N-acetylglucosamine-L-ala-D-glu-meso-2-6-diaminopimeloyl-D-ala-D-ala  (cytosol)
   Genes: 888027_._7_._peg_._1169

6. UDP-N-acetyl-D-glucosamine:N-acetyl-alpha-D-muramyl(oyl-L-Ala-gamma-D-Glu-L-Lys-D-Ala-D-Ala)-diphosphoundecaprenol 4-beta-N-acetylglucosaminlytransferase, EC 2.4.1.227
   UDP-N-acetylglucosamine + MurAc(oyl-L-Ala-D-gamma-Glu-L-Lys-D-Ala-D-Ala)-diphospho- undecaprenol ⇌ UDP + Undecaprenyl-diphospho-N-acetylmuramoyl-(N-acetylglucosamine)-L-alanyl-gamma-D-glutamyl-L-lysyl-D-alanyl-D-alanine  (cytosol)
   Genes: 888027_._7_._peg_._1169

7. Undecaprenyl-diphospho-N-acetylmuramoyl-(N-acetylglucosamine)-L-alanyl-gamma-D-glutamyl-L-lysyl-D-alanyl-D-alanine:ammonia ligase (ADP-forming), EC 6.3.5.-
   ATP + NH3 + Undecaprenyl-diphospho-N-acetylmuramoyl-(N-acetylglucosamine)-L-alanyl-gamma-D-glutamyl-L-lysyl-D-alanyl-D-alanine → ADP + Phosphate + H+ + Undecaprenyl-diphospho-N-acetylmuramoyl-(N-acetylglucosamine)-L-alanyl-D-isoglutaminyl-L-lysyl-D-alanyl-D-alanine  (cytosol)
   Genes: 888027_._7_._peg_._300 or 888027_._7_._peg_._388 or 888027_._7_._peg_._477

Genes: 888027_._7_._peg_._1169, 888027_._7_._peg_._1171, 888027_._7_._peg_._306, 888027_._7_._peg_._381, 888027_._7_._peg_._470, 888027_._7_._peg_._300, 888027_._7_._peg_._388, 888027_._7_._peg_._477, 888027_._7_._peg_._1315

Subsystem: Peptidoglycan biosynthesis